Pathway: Metabolic pathways - Acinetobacter baumannii AYE (part 7 of 7)
KEGG pathway aby01100
Organism: Acinetobacter baumannii AYE (Prokaryotes > Bacteria > other Gammaproteobacteria > Acinetobacter)
Projected from a reference pathway through KEGG orthologs, so not all of it need apply to this organism.

## Further reactions
  Galactosylceramide <=> Sulfatide. Sulfatide + H2O <=> Galactosylceramide + Sulfate (R04856, EC 3.1.6.1). Catalysed by arylsulfatase: atsA (ABAYE2815).
  Reduced FMN <=> FMN. Reduced FMN + NADP+ <=> FMN + NADPH + H+ (R05706, EC 1.5.1.38). Catalysed by FMN reductase: msuE.
  S-(Hydroxymethyl)glutathione <=> S-Formylglutathione. S-(Hydroxymethyl)glutathione + NAD+ <=> S-Formylglutathione + NADH + H+ (R06983, EC 1.1.1.284). Catalysed by S-(hydroxymethyl)glutathione dehydrogenase / alcohol dehydrogenase: frmA, adhC.
  S-Formylglutathione <=> Formate. S-Formylglutathione + H2O <=> Formate + Glutathione (R00527, EC 3.1.2.12). Catalysed by S-formylglutathione hydrolase: ABAYE3116, p3ABAYE0023.
  Molybdoenzyme molybdenum cofactor <=> Guanylyl molybdenum cofactor. Molybdoenzyme molybdenum cofactor + GTP <=> Guanylyl molybdenum cofactor + Diphosphate (R11581, EC 2.7.7.77). Catalysed by molybdenum cofactor guanylyltransferase: mobA (ABAYE1547).
  Dopamine <=> 3,4-Dihydroxyphenylacetaldehyde. Dopamine + H2O + Oxygen <=> 3,4-Dihydroxyphenylacetaldehyde + Ammonia + Hydrogen peroxide (R04300, EC 1.4.3.21). Catalysed by primary-amine oxidase: tynA.
  5-Oxoproline <=> L-Glutamate. ATP + 5-Oxoproline + 2 H2O <=> ADP + Orthophosphate + L-Glutamate (R00251, EC 3.5.2.9). Catalysed by 5-oxoprolinase (ATP-hydrolysing) subunit A: ABAYE2441.
  Propanoate <=> Propanoyl-CoA. ATP + Propanoate + CoA <=> AMP + Diphosphate + Propanoyl-CoA (R00925, EC 6.2.1.1). Catalysed by acetyl-CoA synthetase: acs, ABAYE1413, ABAYE3766.
  Propanoate <=> Propanoyl phosphate. ATP + Propanoate <=> ADP + Propanoyl phosphate (R01353, EC 2.7.2.1). Catalysed by acetate kinase: ack.
  myo-Inositol 4-phosphate <=> myo-Inositol. myo-Inositol 4-phosphate + H2O <=> myo-Inositol + Orthophosphate (R01186, EC 3.1.3.25). Catalysed by myo-inositol-1(or 4)-monophosphatase: suhB.
  4-Aminobutyraldehyde <=> 4-Aminobutanoate. 4-Aminobutyraldehyde + NADP+ + H2O <=> 4-Aminobutanoate + NADPH + H+ (R01986, EC 1.2.1.3). Catalysed by aldehyde dehydrogenase (NAD+): putative aldehyde dehydrogenase, ald1.
  4-Aminobutyraldehyde <=> 4-Aminobutanoate. 4-Aminobutyraldehyde + NAD+ + H2O <=> 4-Aminobutanoate + NADH + H+ (R02549, EC 1.2.1.3). Catalysed by aldehyde dehydrogenase (NAD+): putative aldehyde dehydrogenase, ald1.
  N-Methylputrescine <=> 1-Methylpyrrolinium. N-Methylputrescine + Oxygen + H+ <=> 1-Methylpyrrolinium + Hydrogen peroxide + Ammonia (R04027, EC 1.4.3.21). Catalysed by primary-amine oxidase: tynA.
  3,4-Dihydroxymandelaldehyde <=> 3,4-Dihydroxyphenylethyleneglycol. 3,4-Dihydroxyphenylethyleneglycol + NAD+ <=> 3,4-Dihydroxymandelaldehyde + NADH + H+ (R04880, EC 1.1.1.1). Catalysed by alcohol dehydrogenase: ABAYE0763, ABAYE1522; S-(hydroxymethyl)glutathione dehydrogenase / alcohol dehydrogenase: frmA, adhC; alcohol dehydrogenase: ABAYE1463.
  Creatine <=> Sarcosine. Creatine + H2O <=> Sarcosine + Urea (R01566, EC 3.5.3.3). Catalysed by creatinase: p3ABAYE0029.
  L-Glutamate 5-semialdehyde <=> L-Glutamate. L-Glutamate 5-semialdehyde + NAD+ + H2O <=> L-Glutamate + NADH + H+ (R00245, EC 1.2.1.88). Catalysed by RHH-type transcriptional regulator, proline utilization regulon repressor / proline dehydrogenase / delta 1-pyrroline-5-carboxylate dehydrogenase: putA.
  3'-Phosphoadenylyl sulfate <=> Adenylyl sulfate. 3'-Phosphoadenylyl sulfate + H2O <=> Adenylyl sulfate + Orthophosphate (R00508, EC 3.1.3.7). Catalysed by 3'(2'), 5'-bisphosphate nucleotidase: cysQ (ABAYE2037).
  sn-Glycerol 3-phosphate <=> Glycerone phosphate. sn-Glycerol 3-phosphate + NAD+ <=> Glycerone phosphate + NADH + H+ (R00842, EC 1.1.1.94). Catalysed by glycerol-3-phosphate dehydrogenase (NAD(P)+): gpsA (ABAYE1223).
  sn-Glycerol 3-phosphate <=> Glycerone phosphate. sn-Glycerol 3-phosphate + NADP+ <=> Glycerone phosphate + NADPH + H+ (R00844, EC 1.1.1.94). Catalysed by glycerol-3-phosphate dehydrogenase (NAD(P)+): gpsA.
  sn-Glycerol 3-phosphate <=> Glycerol. ATP + Glycerol <=> ADP + sn-Glycerol 3-phosphate (R00847, EC 2.7.1.30). Catalysed by glycerol kinase: glpk (ABAYE0816).
  sn-Glycerol 3-phosphate <=> Glycerone phosphate. sn-Glycerol 3-phosphate + FAD <=> Glycerone phosphate + FADH2 (R00848, EC 1.1.5.3). Catalysed by glycerol-3-phosphate dehydrogenase: glpD (ABAYE0817).
  1-Organyl-2-lyso-sn-glycero-3-phosphocholine <=> 1-Radyl-2-acyl-sn-glycero-3-phosphocholine. 1-Radyl-2-acyl-sn-glycero-3-phosphocholine + H2O <=> 1-Organyl-2-lyso-sn-glycero-3-phosphocholine + Carboxylate (R07387, EC 3.1.1.4). Catalysed by phospholipase A1/A2: ABAYE1646.
  1,2-Diacyl-sn-glycerol <=> Phosphatidate. ATP + 1,2-Diacyl-sn-glycerol <=> ADP + Phosphatidate (R02240, EC 2.7.1.107). Catalysed by diacylglycerol kinase (ATP): dgkA (ABAYE0824).
  Ethanolamine <=> Acetaldehyde. Ethanolamine <=> Acetaldehyde + Ammonia (R00749, EC 4.3.1.7). Catalysed by ethanolamine ammonia-lyase large subunit: eutB (ABAYE1458); ethanolamine ammonia-lyase small subunit: eutC (ABAYE1457).
  CDP-diacylglycerol <=> Phosphatidylglycerophosphate. CDP-diacylglycerol + sn-Glycerol 3-phosphate <=> CMP + Phosphatidylglycerophosphate (R01801, EC 2.7.8.5). Catalysed by CDP-diacylglycerol---glycerol-3-phosphate 3-phosphatidyltransferase: pgsA (ABAYE3463).
  Phosphatidylglycerophosphate <=> Phosphatidylglycerol. Phosphatidylglycerophosphate + H2O <=> Phosphatidylglycerol + Orthophosphate (R02029, EC 3.1.3.27). Catalysed by phosphatidylglycerophosphatase A: pgpA (ABAYE0091).
  Cardiolipin <=> Phosphatidylglycerol. Phosphatidylglycerol + Phosphatidylethanolamine <=> Cardiolipin + Ethanolamine (R11062, EC 2.7.8.-). Catalysed by cardiolipin synthase C: ABAYE0498.
  D-Glucose 6-phosphate <=> D-Fructose 6-phosphate (R00771, EC 5.3.1.9). Catalysed by glucose-6-phosphate isomerase: pgi.
  Glutathione <=> Cys-Gly. Glutathione + H2O <=> Cys-Gly + L-Glutamate (R00494, EC 3.4.19.13). Catalysed by gamma-glutamyltranspeptidase / glutathione hydrolase: ggt (ABAYE2905).
  Cys-Gly <=> Glycine + L-Cysteine. Cys-Gly + H2O <=> L-Cysteine + Glycine (R00899, EC 3.4.11.1, 3.4.11.2, 3.4.13.-). Catalysed by leucyl aminopeptidase: pepA (ABAYE3540); aminopeptidase N: pepN (ABAYE1469); dipeptidase D: pepD (ABAYE1209).
  Glutathione <=> (5-L-Glutamyl)-L-amino acid. Glutathione + L-Amino acid <=> Cys-Gly + (5-L-Glutamyl)-L-amino acid (R01262, EC 2.3.2.2). Catalysed by gamma-glutamyltranspeptidase / glutathione hydrolase: ggt.
  Glutathione <=> R-S-Glutathione. RX + Glutathione <=> Halide + R-S-Glutathione (R03522, EC 2.5.1.18). Catalysed by glutathione S-transferase: ABAYE0016, ABAYE1474, ABAYE2163, conserved hypothetical protein (ABAYE2243), ABAYE2570, ABAYE2573, ABAYE3371, ABAYE3734, p3ABAYE0014.
  R-S-Glutathione <=> R-S-Cysteinylglycine. R-S-Glutathione + H2O <=> R-S-Cysteinylglycine + L-Glutamate (R03916, EC 2.3.2.2). Catalysed by gamma-glutamyltranspeptidase / glutathione hydrolase: ggt.
  R-S-Cysteinylglycine <=> S-Substituted L-cysteine. R-S-Cysteinylglycine + H2O <=> S-Substituted L-cysteine + Glycine (R04951, EC 3.4.11.1, 3.4.11.2, 3.4.13.-). Catalysed by leucyl aminopeptidase: pepA; aminopeptidase N: pepN; dipeptidase D: pepD.
  Glutathione disulfide <=> Glutathione. Hydrogen peroxide + 2 Glutathione <=> Glutathione disulfide + 2 H2O (R00274, EC 1.11.1.9). Catalysed by glutathione peroxidase: gpo (ABAYE2184), ABAYE3713.
  L-Fuculose 1-phosphate <=> Glycerone phosphate. L-Fuculose 1-phosphate <=> Glycerone phosphate + (S)-Lactaldehyde (R02262, EC 4.1.2.17). Catalysed by L-fuculose-phosphate aldolase: ABAYE3670.
  L-Fucose <=> L-Fucono-1,5-lactone. L-Fucose + NAD+ <=> L-Fucono-1,5-lactone + NADH + H+ (R08926, EC 1.1.1.122). Catalysed by D-threo-aldose 1-dehydrogenase: putative oxidoreductase.
  Nitroalkane <=> Nitrite. Ethylnitronate + Oxygen + Reduced FMN <=> Acetaldehyde + Nitrite + FMN + H2O (R00025, EC 1.13.12.16). Catalysed by nitronate monooxygenase: conserved hypothetical protein (ABAYE0966).
  (R)-Malate <=> Pyruvate. (R)-Malate + NAD+ <=> Pyruvate + CO2 + NADH + H+ (R00215, EC 1.1.1.83). Catalysed by tartrate dehydrogenase/decarboxylase / D-malate dehydrogenase: ABAYE2964.
  4-Hydroxy-2-oxoglutarate <=> Glyoxylate. 4-Hydroxy-2-oxoglutarate <=> Pyruvate + Glyoxylate (R00470, EC 4.1.3.42). Catalysed by 2-dehydro-3-deoxyphosphogluconate aldolase / (4S)-4-hydroxy-2-oxoglutarate aldolase: eda.
  L-Asparagine <=> L-Aspartate. L-Asparagine + H2O <=> L-Aspartate + Ammonia (R00485, EC 3.5.1.1, 3.5.1.38). Catalysed by L-asparaginase: ABAYE3351; glutamin-(asparagin-)ase: aspQ.
  ITP <=> IMP. ITP + H2O <=> IMP + Diphosphate (R00720, EC 3.6.1.66). Catalysed by XTP/dITP diphosphohydrolase: ABAYE3296; nucleoside triphosphate diphosphatase: ABAYE3179.
  ITP <=> IDP. ATP + IDP <=> ADP + ITP (R00722, EC 2.7.4.6). Catalysed by nucleoside-diphosphate kinase: ndk.
  Ethanol <=> Acetaldehyde. Ethanol + NADP+ <=> Acetaldehyde + NADPH + H+ (R00746, EC 1.1.1.2). Catalysed by alcohol/geraniol dehydrogenase (NADP+): ABAYE0043.
  Ethanol <=> Acetaldehyde. Ethanol + NAD+ <=> Acetaldehyde + NADH + H+ (R00754, EC 1.1.1.1). Catalysed by alcohol dehydrogenase: ABAYE0763, ABAYE1522; S-(hydroxymethyl)glutathione dehydrogenase / alcohol dehydrogenase: frmA, adhC; alcohol dehydrogenase: ABAYE1463.
  ADP-ribose <=> D-Ribose 5-phosphate. ADP-ribose + H2O <=> AMP + D-Ribose 5-phosphate (R01054, EC 3.6.1.13, 3.6.1.-). Catalysed by ADP-ribose diphosphatase: aspP (ABAYE3519).
  Histamine <=> L-Histidine. L-Histidine <=> Histamine + CO2 (R01167, EC 4.1.1.22). Catalysed by histidine decarboxylase: hdc (ABAYE1098).
  O-Acetyl-L-homoserine <=> L-Homocysteine. O-Acetyl-L-homoserine + Hydrogen sulfide <=> L-Homocysteine + Acetate (R01287, EC 2.5.1.49). Catalysed by O-acetylhomoserine (thiol)-lyase: metY.
  Acyl-[acyl-carrier protein] <=> trans-2,3-Dehydroacyl-[acyl-carrier protein]. Acyl-[acyl-carrier protein] + NADP+ <=> trans-2,3-Dehydroacyl-[acyl-carrier protein] + NADPH + H+ (R01404, EC 1.3.1.10). Catalysed by enoyl-[acyl-carrier protein] reductase I: fabI.
  D-Xylonate <=> 2-Dehydro-3-deoxy-D-xylonate. D-Xylonate <=> 2-Dehydro-3-deoxy-D-xylonate + H2O (R02429, EC 4.2.1.82). Catalysed by xylonate dehydratase: ABAYE1781.
  Cob(I)alamin <=> Cobamide coenzyme. ATP + Cob(I)alamin <=> Triphosphate + Cobamide coenzyme (R01492, EC 2.5.1.17). Catalysed by cob(I)alamin adenosyltransferase: ABAYE0605.
  Deoxycytidine <=> dCMP. dCMP + H2O <=> Deoxycytidine + Orthophosphate (R01664, EC 3.1.3.5). Catalysed by 5'-nucleotidase: conserved hypothetical protein; 5'/3'-nucleotidase: surE.
  Pyridoxal <=> Pyridoxamine. Pyridoxamine + H2O + Oxygen <=> Pyridoxal + Ammonia + Hydrogen peroxide (R01710, EC 1.4.3.5). Catalysed by pyridoxamine 5'-phosphate oxidase: pdxH.
  Pyridoxal <=> Pyridoxine. Pyridoxine + Oxygen <=> Pyridoxal + Hydrogen peroxide (R01711, EC 1.4.3.5). Catalysed by pyridoxamine 5'-phosphate oxidase: pdxH.
  (R)-S-Lactoylglutathione <=> (R)-Lactate. (R)-S-Lactoylglutathione + H2O <=> Glutathione + (R)-Lactate (R01736, EC 3.1.2.6). Catalysed by hydroxyacylglutathione hydrolase: ABAYE1362, ABAYE3392.
  2-Keto-D-gluconic acid <=> D-Gluconic acid. D-Gluconic acid + NADP+ <=> 2-Keto-D-gluconic acid + NADPH + H+ (R01739, EC 1.1.1.215). Catalysed by glyoxylate/hydroxypyruvate/2-ketogluconate reductase: tkrA.
  O-Acetyl-L-homoserine <=> L-Homoserine. Acetyl-CoA + L-Homoserine <=> CoA + O-Acetyl-L-homoserine (R01776, EC 2.3.1.31). Catalysed by homoserine O-acetyltransferase/O-succinyltransferase: metX.
  Quinate <=> 3-Dehydroquinate. Quinate + PQQ <=> PQQH2 + 3-Dehydroquinate (R01873, EC 1.1.5.8). Catalysed by quinate dehydrogenase (quinone): quiA.
  O-Acetyl-L-homoserine <=> L-Homocysteine. O-Acetyl-L-homoserine + Thiosulfate + Thioredoxin + H+ <=> L-Homocysteine + Sulfite + Thioredoxin disulfide + Acetate (R02026). Catalysed by O-acetylhomoserine (thiol)-lyase: metY.
  Imidazole-4-acetaldehyde <=> Imidazole-4-acetate. Imidazole-4-acetaldehyde + NAD+ + H2O <=> Imidazole-4-acetate + NADH + H+ (R04065, EC 1.2.1.3). Catalysed by aldehyde dehydrogenase (NAD+): putative aldehyde dehydrogenase, ald1.
  Arachidonate <=> Phosphatidylcholine. Phosphatidylcholine + H2O <=> 1-Acyl-sn-glycero-3-phosphocholine + Arachidonate (R01317, EC 3.1.1.4). Catalysed by phospholipase A1/A2: ABAYE1646.
  Nicotinamide-beta-riboside <=> Nicotinamide D-ribonucleotide. Nicotinamide D-ribonucleotide + H2O <=> Nicotinamide-beta-riboside + Orthophosphate (R02323, EC 3.1.3.5). Catalysed by 5'-nucleotidase: conserved hypothetical protein; 5'/3'-nucleotidase: surE.
  Nicotinamide D-ribonucleotide <=> NAD+. NAD+ + H2O <=> AMP + Nicotinamide D-ribonucleotide (R00103, EC 3.6.1.22, 3.6.1.9). Catalysed by NAD+ diphosphatase: ABAYE2666; nucleoside triphosphate diphosphatase: ABAYE3179.
  Nicotinamide D-ribonucleotide <=> Nicotinamide. Nicotinamide D-ribonucleotide + Diphosphate <=> Nicotinamide + 5-Phospho-alpha-D-ribose 1-diphosphate (R01271, EC 2.4.2.12). Catalysed by nicotinamide phosphoribosyltransferase: ABAYE1790.
  Nicotinamide D-ribonucleotide <=> Nicotinate D-ribonucleotide. Nicotinamide D-ribonucleotide + H2O <=> Nicotinate D-ribonucleotide + Ammonia (R02322, EC 3.5.1.42). Catalysed by nicotinamide-nucleotide amidase: conserved hypothetical protein (ABAYE2272), conserved hypothetical protein (ABAYE2582).
  Deoxyuridine <=> dUMP. dUMP + H2O <=> Deoxyuridine + Orthophosphate (R02102, EC 3.1.3.5). Catalysed by 5'-nucleotidase: conserved hypothetical protein; 5'/3'-nucleotidase: surE.
  (R)-S-Lactoylglutathione <=> Methylglyoxal. (R)-S-Lactoylglutathione <=> Glutathione + Methylglyoxal (R02530, EC 4.4.1.5). Catalysed by lactoylglutathione lyase: gloA (ABAYE1052).
  beta-D-Fructose 6-phosphate <=> alpha-D-Glucose 6-phosphate. alpha-D-Glucose 6-phosphate <=> beta-D-Fructose 6-phosphate (R02740, EC 5.3.1.9). Catalysed by glucose-6-phosphate isomerase: pgi.
  3-Oxoacyl-[acyl-carrier protein] <=> (3R)-3-Hydroxyacyl-[acyl-carrier protein]. (3R)-3-Hydroxyacyl-[acyl-carrier protein] + NADP+ <=> 3-Oxoacyl-[acyl-carrier protein] + NADPH + H+ (R02767, EC 1.1.1.100). Catalysed by 3-oxoacyl-[acyl-carrier protein] reductase: ABAYE1514, ABAYE1706, ABAYE2246, fabG.
  (3R)-3-Hydroxyacyl-[acyl-carrier protein] <=> trans-2,3-Dehydroacyl-[acyl-carrier protein]. (3R)-3-Hydroxyacyl-[acyl-carrier protein] <=> trans-2,3-Dehydroacyl-[acyl-carrier protein] + H2O (R10208, EC 4.2.1.59). Catalysed by 3-hydroxyacyl-[acyl-carrier-protein] dehydratase: fabZ.
  UDP-N-acetylmuramoyl-L-alanine <=> UDP-N-acetylmuramoyl-L-alanyl-D-glutamate. ATP + UDP-N-acetylmuramoyl-L-alanine + D-Glutamate <=> ADP + Orthophosphate + UDP-N-acetylmuramoyl-L-alanyl-D-glutamate (R02783, EC 6.3.2.9). Catalysed by UDP-N-acetylmuramoylalanine--D-glutamate ligase: murD (ABAYE3524).
  UDP-N-acetylmuramoyl-L-alanyl-gamma-D-glutamyl-L-lysine <=> UDPMurNAc(oyl-L-Ala-D-gamma-Glu-L-Lys-D-Ala-D-Ala). ATP + UDP-N-acetylmuramoyl-L-alanyl-gamma-D-glutamyl-L-lysine + D-Alanyl-D-alanine <=> ADP + Orthophosphate + UDPMurNAc(oyl-L-Ala-D-gamma-Glu-L-Lys-D-Ala-D-Ala) (R04573, EC 6.3.2.10). Catalysed by UDP-N-acetylmuramoyl-tripeptide--D-alanyl-D-alanine ligase: murF.
  UDPMurNAc(oyl-L-Ala-D-gamma-Glu-L-Lys-D-Ala-D-Ala) <=> MurAc(oyl-L-Ala-D-gamma-Glu-L-Lys-D-Ala-D-Ala)-diphospho-undecaprenol. UDPMurNAc(oyl-L-Ala-D-gamma-Glu-L-Lys-D-Ala-D-Ala) + di-trans,poly-cis-Undecaprenyl phosphate <=> UMP + MurAc(oyl-L-Ala-D-gamma-Glu-L-Lys-D-Ala-D-Ala)-diphospho-undecaprenol (R05629, EC 2.7.8.13). Catalysed by phospho-N-acetylmuramoyl-pentapeptide-transferase: mraY.
  MurAc(oyl-L-Ala-D-gamma-Glu-L-Lys-D-Ala-D-Ala)-diphospho-undecaprenol <=> Undecaprenyl-diphospho-N-acetylmuramoyl-(N-acetylglucosamine)-L-alanyl-gamma-D-glutamyl-L-lysyl-D-alanyl-D-alanine. MurAc(oyl-L-Ala-D-gamma-Glu-L-Lys-D-Ala-D-Ala)-diphospho-undecaprenol + UDP-N-acetyl-alpha-D-glucosamine <=> Undecaprenyl-diphospho-N-acetylmuramoyl-(N-acetylglucosamine)-L-alanyl-gamma-D-glutamyl-L-lysyl-D-alanyl-D-alanine + UDP (R05662, EC 2.4.1.227). Catalysed by UDP-N-acetylglucosamine--N-acetylmuramyl-(pentapeptide) pyrophosphoryl-undecaprenol N-acetylglucosamine transferase: murG.
  XTP <=> Xanthosine 5'-phosphate. XTP + H2O <=> Xanthosine 5'-phosphate + Diphosphate (R02720, EC 3.6.1.66). Catalysed by XTP/dITP diphosphohydrolase: ABAYE3296.
  Pantetheine <=> Pantetheine 4'-phosphate. ATP + Pantetheine <=> ADP + Pantetheine 4'-phosphate (R02971, EC 2.7.1.33). Catalysed by type III pantothenate kinase: coaX.
  UDP-N-acetylmuramoyl-L-alanine <=> UDP-N-acetylmuramate. ATP + UDP-N-acetylmuramate + L-Alanine <=> ADP + Orthophosphate + UDP-N-acetylmuramoyl-L-alanine (R03193, EC 6.3.2.8). Catalysed by UDP-N-acetylmuramate--alanine ligase: murC (ABAYE0149).
  4-Trimethylammoniobutanal <=> 4-Trimethylammoniobutanoate. 4-Trimethylammoniobutanal + NAD+ + H2O <=> 4-Trimethylammoniobutanoate + NADH + H+ (R03283, EC 1.2.1.3). Catalysed by aldehyde dehydrogenase (NAD+): putative aldehyde dehydrogenase, ald1.
  2-Carboxy-2,5-dihydro-5-oxofuran-2-acetate <=> 3-Carboxy-cis,cis-muconate (R03307, EC 5.5.1.2). Catalysed by 3-carboxy-cis,cis-muconate cycloisomerase: pcaB (ABAYE1676).
  3-Carboxy-cis,cis-muconate <=> 3,4-Dihydroxybenzoate. 3,4-Dihydroxybenzoate + Oxygen <=> 3-Carboxy-cis,cis-muconate (R01631, EC 1.13.11.3). Catalysed by protocatechuate 3,4-dioxygenase, alpha subunit: pcaG (ABAYE1681); protocatechuate 3,4-dioxygenase, beta subunit: pcaH (ABAYE1680).
  2-Carboxy-2,5-dihydro-5-oxofuran-2-acetate <=> 2-Oxo-2,3-dihydrofuran-5-acetate. 2-Carboxy-2,5-dihydro-5-oxofuran-2-acetate <=> 2-Oxo-2,3-dihydrofuran-5-acetate + CO2 (R03470, EC 4.1.1.44). Catalysed by 4-carboxymuconolactone decarboxylase: ABAYE1144, pcaC (ABAYE1679), ABAYE2328.
  3'-AMP <=> Adenosine. 3'-AMP + H2O <=> Adenosine + Orthophosphate (R01562, EC 3.1.3.6). Catalysed by 5'/3'-nucleotidase: surE.
  3'-UMP <=> Uridine. 3'-UMP + H2O <=> Uridine + Orthophosphate (R01877, EC 3.1.3.6). Catalysed by 5'/3'-nucleotidase: surE.
  Carbamate <=> Carbamoyl phosphate. ATP + Carbamate <=> ADP + Carbamoyl phosphate (R01395, EC 6.3.5.5). Catalysed by carbamoyl-phosphate synthase large subunit: carB; carbamoyl-phosphate synthase small subunit: carA.
  L-Selenocysteine <=> L-Alanine + Hydrogen selenide. L-Selenocysteine + Reduced acceptor <=> Hydrogen selenide + L-Alanine + Acceptor (R03599, EC 4.4.1.16). Catalysed by cysteine desulfurase / selenocysteine lyase: ABAYE2250.
  Linoleate <=> Phosphatidylcholine. Phosphatidylcholine + H2O <=> 1-Acyl-sn-glycero-3-phosphocholine + Linoleate (R07064, EC 3.1.1.4). Catalysed by phospholipase A1/A2: ABAYE1646.
  Glutaminyl-tRNA <=> L-Glutamine. ATP + L-Glutamine + tRNA(Gln) <=> AMP + Diphosphate + Glutaminyl-tRNA (R03652, EC 6.1.1.18). Catalysed by glutaminyl-tRNA synthetase: glnS (ABAYE1455).
  Aminoacetone <=> Methylglyoxal. Aminoacetone + H2O + Oxygen <=> Methylglyoxal + Ammonia + Hydrogen peroxide (R02529, EC 1.4.3.21). Catalysed by primary-amine oxidase: tynA.
  Phylloquinone <=> Phylloquinol. Phylloquinone + NADH + H+ <=> Phylloquinol + NAD+ (R03816, EC 1.6.5.2). Catalysed by NAD(P)H dehydrogenase (quinone): ABAYE0712; NAD(P)H dehydrogenase (quinone): wrbA, ABAYE0761, ABAYE2971.
  Glutaminyl-tRNA <=> L-Glutamyl-tRNA(Gln). Glutaminyl-tRNA + L-Glutamate + Orthophosphate + ADP <=> L-Glutamyl-tRNA(Gln) + L-Glutamine + ATP + H2O (R03905, EC 6.3.5.7). Catalysed by aspartyl-tRNA(Asn)/glutamyl-tRNA(Gln) amidotransferase subunit A: gatA (ABAYE0698); aspartyl-tRNA(Asn)/glutamyl-tRNA(Gln) amidotransferase subunit B: gatB (ABAYE0697); aspartyl-tRNA(Asn)/glutamyl-tRNA(Gln) amidotransferase subunit C: gatC (ABAYE0699).
  3'-CMP <=> Cytidine. 3'-CMP + H2O <=> Cytidine + Orthophosphate (R02370, EC 3.1.3.6). Catalysed by 5'/3'-nucleotidase: surE.
  3-Hydroxyisovaleryl-CoA <=> 3-Methylcrotonyl-CoA. 3-Hydroxyisovaleryl-CoA <=> 3-Methylcrotonyl-CoA + H2O (R04137, EC 4.2.1.17). Catalysed by enoyl-CoA hydratase: dcaE, paaF, ABAYE3764; 3-hydroxyacyl-CoA dehydrogenase / enoyl-CoA hydratase / 3-hydroxybutyryl-CoA epimerase: ABAYE0628; 3-hydroxyacyl-CoA dehydrogenase / enoyl-CoA hydratase / 3-hydroxybutyryl-CoA epimerase / enoyl-CoA isomerase: fadB.
  2-Aminoethylphosphonate <=> Phosphonoacetaldehyde. 2-Aminoethylphosphonate + Pyruvate <=> Phosphonoacetaldehyde + L-Alanine (R04152, EC 2.6.1.37). Catalysed by 2-aminoethylphosphonate-pyruvate transaminase: phnW (ABAYE2318).
  (2S,3S)-3-Hydroxy-2-methylbutanoyl-CoA <=> 2-Methylacetoacetyl-CoA. (2S,3S)-3-Hydroxy-2-methylbutanoyl-CoA + NAD+ <=> 2-Methylacetoacetyl-CoA + NADH + H+ (R04203, EC 1.1.1.35). Catalysed by 3-hydroxyacyl-CoA dehydrogenase / enoyl-CoA hydratase / 3-hydroxybutyryl-CoA epimerase: ABAYE0628; 3-hydroxyacyl-CoA dehydrogenase / enoyl-CoA hydratase / 3-hydroxybutyryl-CoA epimerase / enoyl-CoA isomerase: fadB.
  (2S,3S)-3-Hydroxy-2-methylbutanoyl-CoA <=> 2-Methylbut-2-enoyl-CoA. (2S,3S)-3-Hydroxy-2-methylbutanoyl-CoA <=> 2-Methylbut-2-enoyl-CoA + H2O (R04204, EC 4.2.1.17). Catalysed by enoyl-CoA hydratase: dcaE, paaF, ABAYE3764; 3-hydroxyacyl-CoA dehydrogenase / enoyl-CoA hydratase / 3-hydroxybutyryl-CoA epimerase: ABAYE0628; 3-hydroxyacyl-CoA dehydrogenase / enoyl-CoA hydratase / 3-hydroxybutyryl-CoA epimerase / enoyl-CoA isomerase: fadB.
  2-Methylbut-2-enoyl-CoA <=> (S)-2-Methylbutanoyl-CoA. (S)-2-Methylbutanoyl-CoA + Acceptor <=> 2-Methylbut-2-enoyl-CoA + Reduced acceptor (R03172, EC 1.3.8.1, 1.3.8.7). Catalysed by butyryl-CoA dehydrogenase: ABAYE3765; acyl-CoA dehydrogenase: ABAYE0476, ABAYE1692, ABAYE2013, hcaD.
  O-1-Alk-1-enyl-2-acyl-sn-glycero-3-phosphoethanolamine <=> 1-Alkenyl-2-acylglycerol. O-1-Alk-1-enyl-2-acyl-sn-glycero-3-phosphoethanolamine + H2O <=> 1-Alkenyl-2-acylglycerol + Ethanolamine phosphate (R07381, EC 3.1.4.3). Catalysed by phospholipase C: plc.
  Phenylpropanoate <=> cis-3-(Carboxy-ethyl)-3,5-cyclo-hexadiene-1,2-diol. Phenylpropanoate + Oxygen + NADH + H+ <=> cis-3-(Carboxy-ethyl)-3,5-cyclo-hexadiene-1,2-diol + NAD+ (R06782, EC 1.14.12.19). Catalysed by 3-phenylpropionate/trans-cinnamate dioxygenase ferredoxin reductase component: ABAYE2843.
  5-Hydroxyindoleacetaldehyde <=> 5-Hydroxyindoleacetate. 5-Hydroxyindoleacetaldehyde + NAD+ + H2O <=> 5-Hydroxyindoleacetate + H+ + NADH (R04903, EC 1.2.1.3). Catalysed by aldehyde dehydrogenase (NAD+): putative aldehyde dehydrogenase, ald1.
  L-Selenocystathionine <=> Selenohomocysteine. L-Selenocystathionine + H2O <=> Selenohomocysteine + Ammonia + Pyruvate (R04941, EC 4.4.1.13). Catalysed by cysteine-S-conjugate beta-lyase: ABAYE0405.
  Selenohomocysteine <=> L-Selenomethionine. Selenohomocysteine + 5-Methyltetrahydropteroyltri-L-glutamate <=> L-Selenomethionine + Tetrahydropteroyltri-L-glutamate (R09365, EC 2.1.1.13, 2.1.1.14). Catalysed by 5-methyltetrahydrofolate--homocysteine methyltransferase: metH; 5-methyltetrahydropteroyltriglutamate--homocysteine methyltransferase: metE.
  L-Selenomethionine <=> Selenomethionyl-tRNA(Met). ATP + L-Selenomethionine + tRNA(Met) <=> AMP + Diphosphate + Selenomethionyl-tRNA(Met) (R04773, EC 6.1.1.10). Catalysed by methionyl-tRNA synthetase: metG (ABAYE3031).
  Guanosine 3'-phosphate <=> Guanosine. Guanosine 3'-phosphate + H2O <=> Guanosine + Orthophosphate (R02148, EC 3.1.3.6). Catalysed by 5'/3'-nucleotidase: surE.
  trans-3-Chloroacrylic acid <=> trans-3-Chloroallyl aldehyde. trans-3-Chloroallyl aldehyde + H2O <=> trans-3-Chloroacrylic acid + 2 H+ (R05237, EC 1.2.1.3). Catalysed by aldehyde dehydrogenase (NAD+): putative aldehyde dehydrogenase, ald1.
  trans-3-Chloroallyl aldehyde <=> trans-3-Chloro-2-propene-1-ol. trans-3-Chloro-2-propene-1-ol + NAD+ <=> trans-3-Chloroallyl aldehyde + NADH + H+ (R05233, EC 1.1.1.1). Catalysed by alcohol dehydrogenase: ABAYE0763, ABAYE1522; S-(hydroxymethyl)glutathione dehydrogenase / alcohol dehydrogenase: frmA, adhC; alcohol dehydrogenase: ABAYE1463.
  cis-3-Chloroacrylic acid <=> cis-3-Chloroallyl aldehyde. cis-3-Chloroallyl aldehyde + H2O <=> cis-3-Chloroacrylic acid + 2 H+ (R05238, EC 1.2.1.3). Catalysed by aldehyde dehydrogenase (NAD+): putative aldehyde dehydrogenase, ald1.
  cis-3-Chloroallyl aldehyde <=> cis-3-Chloro-2-propene-1-ol. cis-3-Chloro-2-propene-1-ol + NAD+ <=> cis-3-Chloroallyl aldehyde + NADH + H+ (R05234, EC 1.1.1.1). Catalysed by alcohol dehydrogenase: ABAYE0763, ABAYE1522; S-(hydroxymethyl)glutathione dehydrogenase / alcohol dehydrogenase: frmA, adhC; alcohol dehydrogenase: ABAYE1463.
  Chloroacetic acid <=> Chloroacetaldehyde. Chloroacetaldehyde + NAD+ + H2O <=> Chloroacetic acid + NADH + H+ (R05286, EC 1.2.1.3). Catalysed by aldehyde dehydrogenase (NAD+): putative aldehyde dehydrogenase, ald1.
  Adipyl-CoA <=> 5-Carboxy-2-pentenoyl-CoA. Adipyl-CoA + FAD <=> 5-Carboxy-2-pentenoyl-CoA + FADH2 (R06943, EC 1.3.99.-). Catalysed by acyl-CoA dehydrogenase: dcaA (ABAYE2303), dcaA (ABAYE2315).
  Biuret <=> Urea-1-carboxylate. Biuret + H2O <=> Urea-1-carboxylate + Ammonia (R05563, EC 3.5.1.84). Catalysed by biuret amidohydrolase: ABAYE3593.
  (R,R)-Tartaric acid <=> 2-Hydroxy-3-oxosuccinate. (R,R)-Tartaric acid + NAD+ <=> 2-Hydroxy-3-oxosuccinate + NADH + H+ (R06180, EC 1.1.1.93). Catalysed by tartrate dehydrogenase/decarboxylase / D-malate dehydrogenase: ABAYE2964.
  1-(1-Alkenyl)-sn-glycero-3-phosphoethanolamine <=> O-1-Alk-1-enyl-2-acyl-sn-glycero-3-phosphoethanolamine. O-1-Alk-1-enyl-2-acyl-sn-glycero-3-phosphoethanolamine + H2O <=> 1-(1-Alkenyl)-sn-glycero-3-phosphoethanolamine + Carboxylate (R07379, EC 3.1.1.4). Catalysed by phospholipase A1/A2: ABAYE1646.
  2-Fluorobenzoate <=> 2-Fluorocyclohexadiene-cis,cis-1,2-diol-1-carboxylate. 2-Fluorobenzoate + NADH + H+ + Oxygen <=> 2-Fluorocyclohexadiene-cis,cis-1,2-diol-1-carboxylate + NAD+ (R08100, EC 1.14.12.10). Catalysed by benzoate/toluate 1,2-dioxygenase subunit alpha: benA; benzoate/toluate 1,2-dioxygenase subunit beta: benB; benzoate/toluate 1,2-dioxygenase reductase component: benC.
  3-Fluorobenzoate <=> 5-Fluorocyclohexadiene-cis,cis-1,2-diol-1-carboxylate. 3-Fluorobenzoate + NADH + H+ + Oxygen <=> 5-Fluorocyclohexadiene-cis,cis-1,2-diol-1-carboxylate + NAD+ (R08109, EC 1.14.12.10). Catalysed by benzoate/toluate 1,2-dioxygenase subunit alpha: benA; benzoate/toluate 1,2-dioxygenase subunit beta: benB; benzoate/toluate 1,2-dioxygenase reductase component: benC.
  5-Fluorocyclohexadiene-cis,cis-1,2-diol-1-carboxylate <=> 4-Fluorocatechol. 5-Fluorocyclohexadiene-cis,cis-1,2-diol-1-carboxylate + NAD+ <=> 4-Fluorocatechol + NADH + CO2 + H+ (R08112, EC 1.3.1.25). Catalysed by dihydroxycyclohexadiene carboxylate dehydrogenase: benD.
  4-Fluorocatechol <=> 3-Fluoro-cis,cis-muconate. 4-Fluorocatechol + Oxygen <=> 3-Fluoro-cis,cis-muconate (R08115, EC 1.13.11.1). Catalysed by catechol 1,2-dioxygenase: catA.
  3-Fluoro-cis,cis-muconate <=> 4-Fluoromuconolactone (R08116, EC 5.5.1.1). Catalysed by muconate cycloisomerase: catB.
  4-Fluorobenzoate <=> 4-Fluorocyclohexadiene-cis,cis-1,2-diol-1-carboxylate. 4-Fluorobenzoate + NADH + H+ + Oxygen <=> 4-Fluorocyclohexadiene-cis,cis-1,2-diol-1-carboxylate + NAD+ (R08110, EC 1.14.12.10). Catalysed by benzoate/toluate 1,2-dioxygenase subunit alpha: benA; benzoate/toluate 1,2-dioxygenase subunit beta: benB; benzoate/toluate 1,2-dioxygenase reductase component: benC.
  4-Fluorocyclohexadiene-cis,cis-1,2-diol-1-carboxylate <=> 4-Fluorocatechol. 4-Fluorocyclohexadiene-cis,cis-1,2-diol-1-carboxylate + NAD+ <=> 4-Fluorocatechol + NADH + CO2 + H+ (R08113, EC 1.3.1.25). Catalysed by dihydroxycyclohexadiene carboxylate dehydrogenase: benD.
  FADH2 <=> FAD. FADH2 + NAD+ <=> FAD + NADH + H+ (R09748, EC 1.5.1.36). Catalysed by flavin-dependent trigonelline monooxygenase, reductase component: ABAYE2335; 4-hydroxyphenylacetate 3-hydroxylase, reductase component: ABAYE1708.
  Reduced riboflavin <=> Riboflavin. Reduced riboflavin + NAD+ <=> Riboflavin + NADH + H+ (R09750, EC 1.5.1.36). Catalysed by 4-hydroxyphenylacetate 3-hydroxylase, reductase component: ABAYE1708.
  Propan-2-ol <=> Acetone. Propan-2-ol + NAD+ <=> Acetone + NADH + H+ (R10703, EC 1.1.1.-). Catalysed by alcohol dehydrogenase: p2ABAYE0004.
  L-Allothreonine <=> L-2-Amino-3-oxobutanoic acid. L-Allothreonine + NADP+ <=> L-2-Amino-3-oxobutanoic acid + NADPH + H+ (R10851, EC 1.1.1.381). Catalysed by 3-hydroxy acid dehydrogenase / malonic semialdehyde reductase: ABAYE0947.
  (S)-2-Aminobutanoate <=> 2-Oxobutanoate. (S)-2-Aminobutanoate + 2-Oxoglutarate <=> 2-Oxobutanoate + L-Glutamate (R10991, EC 2.6.1.42). Catalysed by branched-chain amino acid aminotransferase: ilvE.
  (S)-2-Aminobutanoate <=> gamma-L-Glutamyl-L-2-aminobutyrate. ATP + L-Glutamate + (S)-2-Aminobutanoate <=> ADP + Orthophosphate + gamma-L-Glutamyl-L-2-aminobutyrate (R10993, EC 6.3.2.2). Catalysed by glutamate---cysteine ligase: gshA.
  gamma-L-Glutamyl-L-2-aminobutyrate <=> Ophthalmate. ATP + gamma-L-Glutamyl-L-2-aminobutyrate + Glycine <=> ADP + Orthophosphate + Ophthalmate (R10994, EC 6.3.2.3). Catalysed by glutathione synthase: gshB.
  H. pylori KDO2-lipid IVA <=> Stearoyl-KDO2-lipid IVA. Octadecanoyl-[acyl-carrier protein] + H. pylori KDO2-lipid IVA <=> Stearoyl-KDO2-lipid IVA + Acyl-carrier protein (R12193, EC 2.3.1.-). Catalysed by Kdo2-lipid IVA lauroyltransferase/acyltransferase: ABAYE0885, ABAYE2468, htrB.
  2-Aminoethylphosphonate <=> Phosphonoacetaldehyde. 2-Aminoethylphosphonate + Oxygen + H2O <=> Phosphonoacetaldehyde + Ammonia + Hydrogen peroxide (R13389, EC 1.5.3.27). Catalysed by 2-(methylaminoethyl)phosphonate oxidase: ABAYE2319.
  Acyl-[acyl-carrier protein] + Malonyl-[acyl-carrier protein] <=> 3-Oxoacyl-[acyl-carrier protein] + CO2 + Acyl-carrier protein (R02768, EC 2.3.1.41). Catalysed by 3-oxoacyl-[acyl-carrier-protein] synthase I: fabB.

## Other genes on the map
  ABAYE0602: putative fatty acid desaturase [K00507; EC 1.14.19.1]
  desC (ABAYE1343): delta 9 acyl-lipid fatty acid desaturase [K00507; EC 1.14.19.1]
  atpB (ABAYE3723): membrane-bound ATP synthase, F0 sector, subunit a, important for FO assembly [K02108]
  atpF (ABAYE3720): membrane-bound ATP synthase, F0 sector, subunit b [K02109]
  atpE (ABAYE3721): membrane-bound ATP synthase, F0 sector, subunit c [K02110]
  atpA (ABAYE3718): membrane-bound ATP synthase, F1 sector, alpha-subunit [K02111; EC 7.1.2.2, 7.2.2.1]
  atpD (ABAYE3716): membrane-bound ATP synthase, F1 sector, beta-subunit [K02112; EC 7.1.2.2, 7.2.2.1]
  atpH (ABAYE3719): membrane-bound ATP synthase, F1 sector, delta-subunit [K02113]
  atpC (ABAYE3715): membrane-bound ATP synthase, F1 sector, epsilon-subunit [K02114]
  atpG (ABAYE3717): membrane-bound ATP synthase, F1 sector, gamma-subunit [K02115]
  cyoC (ABAYE1387): cytochrome o ubiquinol oxidase subunit III [K02299]
  cyoD (ABAYE1386): cytochrome o ubiquinol oxidase subunit IV [K02300]
  ftsI (ABAYE0282): septum formation, penicillin binding protein 3, peptidoglycan synthetase [K03587; EC 3.4.16.4]
  mtgA (ABAYE2804): monofunctional biosynthetic peptidoglycan transglycosylase [K03814; EC 2.4.99.28]
  vanA (ABAYE2623): vanillate O-demethylase oxygenase subunit (4-hydroxy-3-methoxybenzoate demethylase) [K03862; EC 1.14.13.82]
  vanB (ABAYE2624): vanillate O-demethylase oxidoreductase (Vanillate degradation ferredoxin-like protein) [K03863]
  ndh (ABAYE0977): NADH dehydrogenase [K03885; EC 1.6.5.9]
  putative oxidoreductase (ABAYE1736): putative Metal-binding Oxidoreductase [K03885; EC 1.6.5.9]
  mrcB (ABAYE1198): bifunctional protein [Includes penicillin-insensitive transglycosylase; penicillin-sensitive transpeptidase] (penicillin-binding protein 1B) [K05365; EC 2.4.99.28, 3.4.16.4]
  ABAYE0288: putative penicillin binding protein (PonA) [K05366; EC 2.4.99.28, 3.4.16.4]
  pbpA (ABAYE2770): penicillin-binding protein 2 [K05515; EC 3.4.16.4]
  ABAYE0978: putative D-ala-D-ala-carboxypeptidase, penicillin-binding protein [K07258; EC 3.4.16.4]
  dacC (ABAYE1044): D-ala-D-ala-carboxypeptidase; penicillin-binding protein 5 (precursor) [K07258; EC 3.4.16.4]
  ABAYE1018: putative fatty acid desaturase [K22769; EC 1.14.19.-]
  ABAYE3829: conserved hypothetical protein [K22769; EC 1.14.19.-]
  ABAYE1017: putative oxidoreductase [K22770]
  ABAYE3830: putative oxidoreductase [K22770]
  ABAYE0451: conserved hypothetical protein [K29029; EC 5.3.2.2]

## Modules complete in this genome
  Valine/isoleucine biosynthesis, pyruvate => valine / 2-oxobutanoate => isoleucine (M00019)
  Serine biosynthesis, glycerate-3P => serine (M00020)
  Cysteine biosynthesis, serine => cysteine (M00021)
  Shikimate pathway, phosphoenolpyruvate + erythrose-4P => chorismate (M00022)
  Tryptophan biosynthesis, chorismate => tryptophan (M00023)
  Phenylalanine biosynthesis, chorismate => phenylpyruvate => phenylalanine (M00024)
  Tetrahydrofolate biosynthesis, GTP => THF (M00126)
  Histidine biosynthesis, PRPP => histidine (M00026)
  Ornithine biosynthesis, glutamate => ornithine (M00028)
  De novo purine biosynthesis, PRPP + glutamine => IMP (M00048)
  Adenine ribonucleotide biosynthesis, IMP => ADP,ATP (M00049)
  Guanine ribonucleotide biosynthesis, IMP => GDP,GTP (M00050)
  Pyrimidine ribonucleotide biosynthesis, UMP => UDP/UTP,CDP/CTP (M00052)
  Deoxyribonucleotide biosynthesis, ADP/GDP/CDP/UDP => dATP/dGTP/dCTP/dUTP (M00053)
  Tyrosine biosynthesis, chorismate => arogenate => tyrosine (M00040)
  beta-Oxidation, acyl-CoA synthesis (M00086)
  CMP-KDO biosynthesis, ribulose-5P => CMP-KDO (M00063)
  Histidine degradation, histidine => N-formiminoglutamate => glutamate (M00045)
  NADH:quinone oxidoreductase, prokaryotes (M00144)
  Succinate dehydrogenase, prokaryotes (M00149)
  Citrate cycle, first carbon oxidation, oxaloacetate => 2-oxoglutarate (M00010)
  Citrate cycle, second carbon oxidation, 2-oxoglutarate => oxaloacetate (M00011)
  Glyoxylate cycle (M00012)
  Gluconeogenesis, oxaloacetate => fructose-6P (M00003)
  PRPP biosynthesis, ribose-5P => PRPP (M00005)
  Glutathione biosynthesis, glutamate => glutathione (M00118)
  Pentose phosphate pathway, non-oxidative phase, fructose-6P => ribose-5P (M00007)
  Citrate cycle (TCA cycle, Krebs cycle) (M00009)
  Proline biosynthesis, glutamate => proline (M00015)
  Lysine biosynthesis, succinyl-DAP pathway, aspartate => lysine (M00016)
  Threonine biosynthesis, aspartate => homoserine => threonine (M00018)
  Coenzyme A biosynthesis, pantothenate => CoA (M00120)
  Heme biosynthesis, plants and bacteria, glutamate => heme (M00121)
  Biotin biosynthesis, pimeloyl-ACP/CoA => biotin (M00123)
  Purine degradation, xanthine => urea (M00546)
  Betaine biosynthesis, choline => betaine (M00555)
  Cytochrome o ubiquinol oxidase (M00417)
  Benzoate degradation, benzoate => catechol / methylbenzoate => methylcatechol (M00551)
  Anthranilate degradation, anthranilate => catechol (M00637)
  Catechol ortho-cleavage, catechol => 3-oxoadipate (M00568)
  Isoleucine biosynthesis, threonine => 2-oxobutanoate => isoleucine (M00570)
  Pimeloyl-ACP biosynthesis, BioC-BioH pathway, malonyl-ACP => pimeloyl-ACP (M00572)
  F-type ATPase, prokaryotes and chloroplasts (M00157)
  Phosphate acetyltransferase-acetate kinase pathway, acetyl-CoA => acetate (M00579)
  Leucine biosynthesis, 2-oxoisovalerate => 2-oxoisocaproate (M00432)
  Fatty acid biosynthesis, elongation (M00083)
  CAM (Crassulacean acid metabolism), dark (M00168)
  Pyruvate oxidation, pyruvate => acetyl-CoA (M00307)
  beta-Oxidation (M00087)
  Phosphatidylethanolamine (PE) biosynthesis, PA => PS => PE (M00093)
  Arginine biosynthesis, ornithine => arginine (M00844)
  Siroheme biosynthesis, glutamyl-tRNA => siroheme (M00846)
  Arginine succinyltransferase pathway, arginine => glutamate (M00879)
  Lipoic acid biosynthesis, plants and bacteria, octanoyl-ACP => dihydrolipoyl-E2/H (M00881)
  Pyrimidine deoxyribonucleotide biosynthesis, UDP => dTTP (M00938)
  Hydroxyproline degradation, trans-4-hydroxy-L-proline => 2-oxoglutarate (M00948)
  Proline degradation, proline => glutamate (M00970)
  Guanine ribonucleotide degradation, GMP => Urate (M00959)
  UDP-GlcNAc biosynthesis, prokaryotes, Fru-6P => UDP-GlcNAc (M00909)
  Adenine ribonucleotide degradation, AMP => Urate (M00958)
  Thiamine salvage pathway, HMP/HET => TMP (M00899)
  UDP-MurNAc biosynthesis, Fru-6P => UDP-MurNAc (M00995)
  UDP-GalNAcA biosynthesis, UDP-GlcNAc => UDP-GalNAcA (M01036)
  PreQ1 biosynthesis, GTP => 7-Aminomethyl-7-deazaguanine (M00988)
  UDP-MurNAc biosynthesis, anhMurNAc => UDP-MurNAc (M00996)
  Methylcitrate cycle (M00982)
